Path2Models BMID000000142191: Glutathione metabolism
Organism: Neisseria gonorrhoeae TCDC-NG08107
13 reactions and 9 genes.
The model assigns no subsystems; reactions are grouped by the KEGG pathway of their KEGG reaction, so a group may be only a fragment of its pathway. Arrows are two-way because the pipeline did not curate directions.

reaction | equation | compartment | EC | gene rule | PMID
MNXR2793_i: 6-phospho-D-gluconate:NADP+ 2-oxidoreductase (decarboxylating) | CO(2) + D-ribulose 5-phosphate(2-) + NADPH ⇌ 6-phosphonatooxy-D-gluconate + NADP(+) | intracellular | 1.1.1.-, 1.1.1.44 | NGTW08_1884 | -
MNXR2456_i: D-glucose-6-phosphate:NADP+ 1-oxidoreductase | H(+) + 6-O-phosphono-D-glucono-1,5-lactone + NADPH ⇌ NADP(+) + beta-D-glucose 6-phosphate(2-) | intracellular | 1.1.1.49 | NGTW08_0902 | -
MNXR31729_i: Isocitrate:NADP+ oxidoreductase (decarboxylating) | CO(2) + 2-oxoglutarate + NADPH ⇌ NADP(+) + isocitrate(3-) | intracellular | 1.1.1.42 | NGTW08_0544 | -
MNXR4895_i: S-adenosylmethioninamine:spermidine 3-aminopropyltransferase | H(+) + 5'-S-methyl-5'-thioadenosine + spermine(4+) ⇌ spermidine(3+) + S-adenosylmethioninaminium | intracellular | 2.5.1.16, 2.5.1.22 | NGTW08_0472 | -
MNXR4892_i: S-adenosylmethioninamine:putrescine 3-aminopropyltransferase | H(+) + spermidine(3+) + 5'-S-methyl-5'-thioadenosine ⇌ putrescine + S-adenosylmethioninaminium | intracellular | 2.5.1.16 | NGTW08_0472 | -
MNXR60752_i: S-adenosylmethioninamine:cadaverine 3-aminopropyltransferase | H(+) + 5'-S-methyl-5'-thioadenosine + aminopropylcadaverine ⇌ S-adenosylmethioninaminium + cadaverine | intracellular | 2.5.1.16 | NGTW08_0472 | -
MNXR48635_i: (5-Glutamyl)-peptide:amino-acid 5-glutamyltransferase | H2O + R-S-Glutathione ⇌ H(+) + R-S-Cysteinylglycine + L-glutamate | intracellular | 2.3.2.2 | NGTW08_0758 | -
MNXR15854_i: R04951 | H2O + R-S-Cysteinylglycine ⇌ S-alkyl-L-cysteine + glycine | intracellular | 3.4.11.1, 3.4.11.2, 3.4.11.23, 3.4.13.- | NGTW08_0135 or NGTW08_0200 | -
MNXR2832_i: gamma-L-glutamyl-L-cysteine:glycine ligase (ADP-forming) | H(+) + glutathione + ADP + phosphate ⇌ glycine + ATP + L-gamma-glutamyl-L-cysteinate(1-) | intracellular | 6.3.2.3 | NGTW08_0211 | -
MNXR32879_i: L-glutamate:L-cysteine gamma-ligase (ADP-forming) | H(+) + L-gamma-glutamyl-L-cysteinate(1-) + ADP + phosphate ⇌ ATP + L-cysteine zwitterion + L-glutamate | intracellular | 6.3.2.2 | NGTW08_0946 | -
MNXR718_i: L-cysteinylglycine dipeptidase | H2O + L-cysteinylglycine ⇌ glycine + L-cysteine zwitterion | intracellular | 3.4.11.1, 3.4.11.2, 3.4.11.23, 3.4.13.-, 3.4.13.18, 3.4.13.3 | NGTW08_0135 or NGTW08_0200 | -
MNXR31648_i: glutathione gamma-glutamylaminopeptidase | H2O + glutathione ⇌ L-cysteinylglycine + L-glutamate | intracellular | 2.3.2.2, 3.4.11.4, 3.4.19.13 | NGTW08_0758 | -
MNXR54737_i: glutathione:L-amino-acid 5-glutamyltransferase | H(+) + an L-amino acid + glutathione ⇌ 5-L-glutamyl amino acid + L-cysteinylglycine | intracellular | 2.3.2.2 | NGTW08_0758 | -